One subsystem of GCA_009680455.1 (dienerlab/2026_strain_course), a genome-scale metabolic model of an organism or community that the file does not name: 42 reactions and 3 genes.

- ATP + D-Glucose => H+ + ADP + D-glucose-6-phosphate in the cytosol. ATP:D-glucose 6-phosphotransferase (EC 2.7.1.1, 2.7.1.2), encoded by WKRD01000015_1_10.
- Glucose-1-phosphate <=> D-glucose-6-phosphate in the cytosol. alpha-D-Glucose 1-phosphate 1,6-phosphomutase (EC 5.4.2.2), encoded by WKRD01000006_1_123.
- D-Glucose + ITP => H+ + D-glucose-6-phosphate + IDP in the cytosol. ITP:D-glucose 6-phosphotransferase (EC 2.7.1.1, 2.7.1.2), encoded by WKRD01000015_1_10.
- ATP + D-Fructose => H+ + ADP + D-fructose-6-phosphate in the cytosol. ATP:D-fructose 6-phosphotransferase (EC 2.7.1.1, 2.7.1.2), encoded by WKRD01000015_1_10.
- ITP + D-Fructose => H+ + IDP + D-fructose-6-phosphate in the cytosol. ITP:D-fructose 6-phosphotransferase (EC 2.7.1.1, 2.7.1.2), encoded by WKRD01000015_1_10.
- Ribose 1-phosphate <=> ribose-5-phosphate in the cytosol. D-Ribose 1,5-phosphomutase (EC 5.4.2.2), encoded by WKRD01000005_1_251 or WKRD01000006_1_123.
- D-Glucose + dATP => H+ + D-glucose-6-phosphate + dADP in the cytosol. dATP:D-glucose 6-phosphotransferase (EC 2.7.1.1, 2.7.1.2), encoded by WKRD01000015_1_10.
- D-Fructose + dATP => H+ + D-fructose-6-phosphate + dADP in the cytosol. dATP:D-fructose 6-phosphotransferase (EC 2.7.1.1, 2.7.1.2), encoded by WKRD01000015_1_10.
- ATP + D-Mannose => H+ + ADP + D-mannose-6-phosphate in the cytosol. ATP:D-mannose 6-phosphotransferase (EC 2.7.1.1, 2.7.1.2), encoded by WKRD01000015_1_10.
- ITP + D-Mannose => H+ + IDP + D-mannose-6-phosphate in the cytosol. ITP:D-mannose 6-phosphotransferase (EC 2.7.1.1, 2.7.1.2), encoded by WKRD01000015_1_10.
- dATP + D-Mannose => H+ + D-mannose-6-phosphate + dADP in the cytosol. dATP:D-mannose 6-phosphotransferase (EC 2.7.1.1, 2.7.1.2), encoded by WKRD01000015_1_10.
- beta-D-Glucose + ATP => H+ + ADP + beta-D-Glucose 6-phosphate in the cytosol. ATP:beta-D-glucose 6-phosphotransferase (EC 2.7.1.1, 2.7.1.2), encoded by WKRD01000015_1_10.
- Glucose-1-phosphate <=> beta-D-Glucose 6-phosphate in the cytosol. alpha-D-glucose 1,6-phosphomutase (EC 5.4.2.2), encoded by WKRD01000006_1_123.
- ATP + GLUM => H+ + ADP + D-Glucosamine phosphate in the cytosol. ATP:D-glucosamine 6-phosphotransferase (EC 2.7.1.1, 2.7.1.2), encoded by WKRD01000015_1_10.
- ITP + GLUM => H+ + IDP + D-Glucosamine phosphate in the cytosol. ITP:D-glucosamine 6-phosphotransferase (EC 2.7.1.1, 2.7.1.2), encoded by WKRD01000015_1_10.
- dATP + GLUM => H+ + D-Glucosamine phosphate + dADP in the cytosol. dATP:D-glucosamine 6-phosphotransferase (EC 2.7.1.1, 2.7.1.2), encoded by WKRD01000015_1_10.
- ATP + D-Hexose => ADP + D-Hexose 6-phosphate in the cytosol. ATP:D-hexose 6-phosphotransferase (EC 2.7.1.1, 2.7.1.2), encoded by WKRD01000015_1_10.
- ITP + D-Hexose => IDP + D-Hexose 6-phosphate in the cytosol. ITP:D-hexose 6-phosphotransferase (EC 2.7.1.1, 2.7.1.2), encoded by WKRD01000015_1_10.
- dATP + D-Hexose => dADP + D-Hexose 6-phosphate in the cytosol. dATP:D-hexose 6-phosphotransferase (EC 2.7.1.1, 2.7.1.2), encoded by WKRD01000015_1_10.
- ATP + Sorbitol => H+ + ADP + Sorbitol 6-phosphate in the cytosol. ATP:D-hexose 6-phosphotransferase (EC 2.7.1.1, 2.7.1.2), encoded by WKRD01000015_1_10.
- ITP + Sorbitol => H+ + IDP + Sorbitol 6-phosphate in the cytosol. ITP:D-hexose 6-phosphotransferase (EC 2.7.1.1, 2.7.1.2), encoded by WKRD01000015_1_10.
- dATP + Sorbitol => H+ + dADP + Sorbitol 6-phosphate in the cytosol. dATP:D-hexose 6-phosphotransferase (EC 2.7.1.1, 2.7.1.2), encoded by WKRD01000015_1_10.
- alpha-D-Hexose 1-phosphate <=> alpha-D-Hexose 6-phosphate in the cytosol. alpha-D-Hexose 1-phosphate 1,6-phosphomutase (EC 5.4.2.2), encoded by WKRD01000006_1_123.
- ITP + ALPHA-D-GLUCOSE => H+ + IDP + 6-O-phosphonato-alpha-D-glucopyranose in the cytosol. ITP:D-glucose 6-phosphotransferase (EC 2.7.1.1, 2.7.1.2), encoded by WKRD01000015_1_10.
- beta-D-Glucose + ITP => H+ + IDP + beta-D-Glucose 6-phosphate in the cytosol. ITP:D-glucose 6-phosphotransferase (EC 2.7.1.1, 2.7.1.2), encoded by WKRD01000015_1_10.
- ATP + D-Fructose => H+ + ADP + 6-O-phosphonato-beta-D-fructofuranose in the cytosol. ATP:D-fructose 6-phosphotransferase (EC 2.7.1.1, 2.7.1.2), encoded by WKRD01000015_1_10.
- ITP + D-Fructose => H+ + IDP + 6-O-phosphonato-beta-D-fructofuranose in the cytosol. ITP:D-fructose 6-phosphotransferase (EC 2.7.1.1, 2.7.1.2), encoded by WKRD01000015_1_10.
- Ribose 1-phosphate <=> alpha-D-Ribose 5-phosphate in the cytosol. D-Ribose 1,5-phosphomutase (EC 5.4.2.2), encoded by WKRD01000005_1_251 or WKRD01000006_1_123.
- dATP + ALPHA-D-GLUCOSE => H+ + dADP + 6-O-phosphonato-alpha-D-glucopyranose in the cytosol. dATP:D-glucose 6-phosphotransferase (EC 2.7.1.1, 2.7.1.2), encoded by WKRD01000015_1_10.
- beta-D-Glucose + dATP => H+ + dADP + beta-D-Glucose 6-phosphate in the cytosol. dATP:D-glucose 6-phosphotransferase (EC 2.7.1.1, 2.7.1.2), encoded by WKRD01000015_1_10.
- D-Fructose + dATP => H+ + dADP + 6-O-phosphonato-beta-D-fructofuranose in the cytosol. dATP:D-fructose 6-phosphotransferase (EC 2.7.1.1, 2.7.1.2), encoded by WKRD01000015_1_10.
- ATP + ALPHA-D-MANNOSE => H+ + ADP + D-mannose-6-phosphate in the cytosol. ATP:D-mannose 6-phosphotransferase (EC 2.7.1.1, 2.7.1.2), encoded by WKRD01000015_1_10.
- ATP + beta-D-Mannose => H+ + ADP + D-mannose-6-phosphate in the cytosol. ATP:D-mannose 6-phosphotransferase (EC 2.7.1.1, 2.7.1.2), encoded by WKRD01000015_1_10.
- ITP + ALPHA-D-MANNOSE => H+ + IDP + D-mannose-6-phosphate in the cytosol. ITP:D-mannose 6-phosphotransferase (EC 2.7.1.1, 2.7.1.2), encoded by WKRD01000015_1_10.
- ITP + beta-D-Mannose => H+ + IDP + D-mannose-6-phosphate in the cytosol. ITP:D-mannose 6-phosphotransferase (EC 2.7.1.1, 2.7.1.2), encoded by WKRD01000015_1_10.
- dATP + ALPHA-D-MANNOSE => H+ + D-mannose-6-phosphate + dADP in the cytosol. dATP:D-mannose 6-phosphotransferase (EC 2.7.1.1, 2.7.1.2), encoded by WKRD01000015_1_10.
- dATP + beta-D-Mannose => H+ + D-mannose-6-phosphate + dADP in the cytosol. dATP:D-mannose 6-phosphotransferase (EC 2.7.1.1, 2.7.1.2), encoded by WKRD01000015_1_10.
- ATP + ALPHA-D-GLUCOSE => H+ + ADP + 6-O-phosphonato-alpha-D-glucopyranose in the cytosol. ATP:alpha-D-glucose 6-phosphotransferase (EC 2.7.1.1, 2.7.1.2), encoded by WKRD01000015_1_10.
- ATP + beta-D-Glucosamine => H+ + ADP + D-Glucosamine phosphate in the cytosol. ATP:D-glucosamine 6-phosphotransferase (EC 2.7.1.1, 2.7.1.2), encoded by WKRD01000015_1_10.
- ITP + beta-D-Glucosamine => H+ + IDP + D-Glucosamine phosphate in the cytosol. ITP:D-glucosamine 6-phosphotransferase (EC 2.7.1.1, 2.7.1.2), encoded by WKRD01000015_1_10.
- dATP + beta-D-Glucosamine => H+ + D-Glucosamine phosphate + dADP in the cytosol. dATP:D-glucosamine 6-phosphotransferase (EC 2.7.1.1, 2.7.1.2), encoded by WKRD01000015_1_10.
- ATP + FRUCTOSE => H+ + ADP + 6-O-phosphonato-beta-D-fructofuranose in the cytosol. ATP:D-fructose 6-phosphotransferase (EC 2.7.1.1, 2.7.1.2), encoded by WKRD01000015_1_10.

Subsystem: GDP-glucose biosynthesis